Pentose and glucuronate interconversions in Ochrobactrum anthropi ATCC 49188
Subsystem of AGORA 1.03 Ochrobactrum anthropi ATCC 49188, a genome-scale metabolic model of Ochrobactrum anthropi ATCC 49188. It holds 14 reactions and 14 genes.

1. arabinose-5-phosphate isomerase, EC 5.3.1.13
   D-ribulose 5-phosphate(2-) <=> D-Arabinose 5-phosphate  (cytosol)
   Genes: unknown gene

2. ATP:D-arabinose 5-phosphotransferase
   D-Arabinose + ATP <=> ADP + D-Arabinose 5-phosphate + H+  (cytosol)
   Genes: g.1468.peg.918

3. L-arabinitol:NADP oxidoreductase
   L-arabinitol + NADP+ <=> L-arabinose + H+ + NADPH  (cytosol)
   Genes: g.1468.peg.2698

4. L-arabinose isomerase, EC 5.3.1.4, 5.3.1.5
   L-arabinose <=> L-Ribulose  (cytosol)
   Genes: g.1468.peg.2890

5. D ribose aldose ketose isomerase
   D-ribose <=> D-ribulose  (cytosol)
   Genes: g.1468.peg.4426

6. ribitol dehydrogenase, EC 1.1.1.56
   NAD+ + D-ribitol <=> H+ + NADH + D-ribulose  (cytosol)
   Genes: g.1468.peg.2762 or g.1468.peg.2762

7. Mannonate oxidoreductase, EC 1.1.1.57
   D-Mannonate + NAD+ <=> D-Fructuronate + H+ + NADH  (cytosol)
   Genes: g.1468.peg.3485

8. D-mannonate hydrolyase, EC 4.2.1.8
   D-Mannonate => 2-Dehydro-3-deoxy-D-gluconate + H2O  (cytosol)
   Genes: g.1468.peg.3005

9. L-ribulose-5-phosphate 3-epimerase
   L-Ribulose 5-phosphate <=> L-Xylulose 5-phosphate  (cytosol)
   Genes: 439375.7.peg.2506

10. L-ribulose-phosphate 4-epimerase, EC 5.1.3.4
   L-Ribulose 5-phosphate <=> D-xylulose 5-phosphate(2-)  (cytosol)

11. Rhamnulose-1-phosphate aldolase (xylulose-1-phosphate)
   L-Xylulose 1-phosphate => Dihydroxyacetone phosphate + glycolaldehyde  (cytosol)
   Genes: g.1468.peg.4310

12. tagaturonate reductase, EC 1.1.1.58
   D-Altronate + NAD+ <=> H+ + NADH + D-Tagaturonate  (cytosol)
   Genes: g.1468.peg.3151

13. UDPglucoseNAD+ oxidoreductase
   H2O + 2 NAD+ + UDPglucose <=> 3 H+ + 2 NADH + UDP-D-glucuronate  (cytosol)
   Genes: g.1468.peg.3483 or g.1468.peg.513

14. xylose isomerase, EC 5.3.1.5
   aldehydo-D-xylose <=> D-xylulose  (cytosol)
   Genes: g.1468.peg.2959 or g.1468.peg.3708